Penicillin and cephalosporin biosynthesis - Xanthomonas sp. SI
KEGG pathway xai00311
Organism: Xanthomonas sp. SI (Prokaryotes > Bacteria > other Gammaproteobacteria > Xanthomonas)
Derived from the reference map by orthology, which does not show that the pathway is active here.
Class: Metabolism > Biosynthesis of other secondary metabolites

Penicillins (Penams) and cephalosporins (cephems) are beta-lactam antibiotics containing 6-aminopenicillanate (6-APA) and 7-aminocephalosporanate (7-ACA) nuclei, respectively. 6-APA and 7-ACA are key intermediates for a variety of semisynthetic penicillin and cephalosporin derivatives. Penicillins are produced only by fungi, while cephalosporins (including cephamycins) are produced by fungi and bacteria. Both antibiotics are synthesized from L-2-aminoadipate, L-cysteine and L-valine through a common pathway. It starts with the condensation of these three amino acids by the non-ribosomal peptide synthetase to form the tripeptide delta-(L-2-aminoadipyl)-L-cysteinyl-D-valine (ACV). The linear ACV tripeptide is then converted to bicyclic isopenicillin N by isopenicillin N synthase, in which the beta-lactam ring is formed. Isopenicillin N is the branch point of penicillin and cephalosporin pathways.

## Reactions
- Penicillin => 6-Aminopenicillanate. Penicillin + H2O <=> Carboxylate + 6-Aminopenicillanate (R02170, EC 3.5.1.11). Catalysed by penicillin G amidase: HEP75_01398, HEP75_01571.
- Penicillin => Penicilloic acid. Penicillin + H2O <=> Penicilloic acid (R06363, EC 3.5.2.6). Catalysed by beta-lactamase class A: HEP75_01128.

## Compounds on the reference map, across all species
L-Cysteine; L-Valine; Penicillin; Cephalosporin C; L-2-Aminoadipate; 6-Aminopenicillanate; Deacetylcephalosporin C; (7R)-7-(5-Carboxy-5-oxopentanoyl)aminocephalosporinate; delta-(L-2-Aminoadipyl)-L-cysteinyl-D-valine; Isopenicillin N; Penicillin N; Deacetoxycephalosporin C; Cephamycin C; Penicilloic acid; O-Carbamoyl-deacetylcephalosporin C; 7a-Hydroxy-O-carbamoyl-deacetylcephalosporin C; 7-Aminocephalosporanic acid; (7R)-7-(4-Carboxybutanamido)cephalosporanate

## Related pathways
- Lysine degradation
